Cardiolipin Biosynthesis CL(18:0/20:2(11Z,14Z)/22:6(4Z,7Z,10Z,13Z,16Z,19Z)/20:4(5Z,8Z,11Z,14Z)) (SMP0651079)

Organism: Rattus norvegicus
Category: Metabolite Pathway / Metabolic

Description:
Cardiolipin (CL) is an important component of the inner mitochondrial membrane where it constitutes about 20% of the total lipid composition. It is essential for the optimal function of numerous enzymes that are involved in mitochondrial energy metabolism (Wikipedia). Cardiolipin biosynthesis occurs mainly in the mitochondria, but there also exists an alternative synthesis route for CDP-diacylglycerol that takes place in the endoplasmic reticulum. This second route may supplement this pathway. All membrane-localized enzymes are coloured dark green in the image. First, dihydroxyacetone phosphate (or glycerone phosphate) from glycolysis is used by the cytosolic enzyme glycerol-3-phosphate dehydrogenase [NAD(+)] to synthesize sn-glycerol 3-phosphate. Second, the mitochondrial outer membrane enzyme glycerol-3-phosphate acyltransferase esterifies an acyl-group to the sn-1 position of sn-glycerol 3-phosphate to form 1-acyl-sn-glycerol 3-phosphate (lysophosphatidic acid or LPA). Third, the enzyme 1-acyl-sn-glycerol-3-phosphate acyltransferase converts LPA into phosphatidic acid (PA or 1,2-diacyl-sn-glycerol 3-phosphate) by esterifying an acyl-group to the sn-2 position of the glycerol backbone. PA is then transferred to the inner mitochondrial membrane to continue cardiolipin synthesis. Fourth, magnesium-dependent phosphatidate cytidylyltransferase catalyzes the conversion of PA into CDP-diacylglycerol. Fifth, CDP-diacylglycerol--glycerol-3-phosphate 3-phosphatidyltransferase synthesizes phosphatidylglycerophosphate (PGP). Sixth, phosphatidylglycerophosphatase and protein-tyrosine phosphatase dephosphorylates PGP to form phosphatidylglycerol (PG). Last, cardiolipin synthase catalyzes the synthesis of cardiolipin by transferring a phosphatidyl group from a second CDP-diacylglycerol to PG. It requires a divalent metal cation cofactor.

References:
PMID 15057822, PMID 22673903, PMID 15489334, PMID 15632090